ModelinRefCondition_2dhp (SystemsBioinformatics/cbmpy): Lipopolysaccharide Biosynthesis / Recycling
Organism: an organism or community that the file does not name
5 reactions.
The model file names no subsystems; reactions are grouped by the subsystem or pathway that their identifiers have in BiGG, VMH, KEGG or MetaCyc, so a group may be only a fragment of its pathway.

1. UDP-N-acetylglucosamine acyltransferase (UAGAAT), EC 2.3.1.129
   (R)-3-Hydroxytetradecanoyl-[acyl-carrier protein] + UDP-N-acetyl-D-glucosamine <-> acyl carrier protein + UDP-3-O-(3-hydroxytetradecanoyl)-N-acetylglucosamine  (cytosol)

2. UDP-3-O-acetylglucosamine deacetylase (UHGADA), EC 3.5.1.108
   H2O + UDP-3-O-(3-hydroxytetradecanoyl)-N-acetylglucosamine -> Acetate + UDP-3-O-(3-hydroxytetradecanoyl)-D-glucosamine  (cytosol)

3. UDP-3-O-(3-hydroxymyristoyl)glucosamine acyltransferase (U23GAAT), EC 2.3.1.191
   (R)-3-Hydroxytetradecanoyl-[acyl-carrier protein] + UDP-3-O-(3-hydroxytetradecanoyl)-D-glucosamine -> H+ + acyl carrier protein + UDP-2,3-bis(3-hydroxytetradecanoyl)glucosamine  (cytosol)

4. UDP-sugar hydrolase (USHD), EC 3.6.1.54
   H2O + UDP-2,3-bis(3-hydroxytetradecanoyl)glucosamine -> 2 H+ + 2,3-Bis(3-hydroxytetradecanoyl)-beta-D-glucosaminyl 1-phosphate + UMP  (cytosol)

5. Lipid A disaccaride synthase (LPADSS), EC 2.4.1.182
   2,3-Bis(3-hydroxytetradecanoyl)-beta-D-glucosaminyl 1-phosphate + UDP-2,3-bis(3-hydroxytetradecanoyl)glucosamine -> H+ + UDP + Lipid A Disaccharide  (cytosol)